SRR9206468.asm1 (Gibbons-Lab/2021_microbiome_course_data): Folate biosynthesis
Organism: an organism or community that the file does not name
6 reactions and 4 genes.
The model file names no subsystems; reactions are grouped by the subsystem or pathway that their identifiers have in BiGG, VMH, KEGG or MetaCyc, so a group may be only a fragment of its pathway.

- 4-aminobenzoate-glutamate + H2O + H+ <-> 4-Aminobenzoate + D-Glutamate in the cytosol. DACL, no gene assigned.
- 2 Amino 4 hydroxy 6 hydroxymethyl 7 8 dihydropteridine + 4-Aminobenzoate -> Dihydropteroate + H2O in the cytosol. Dihydropteroate synthase, encoded by k141_111_29.
- Folate + H+ + NADH -> 7,8-Dihydrofolate + NAD+ in the cytosol. Dihydrofolate:NAD+ oxidoreductase (EC 1.5.1.3), encoded by k141_69_125.
- Dihydroneopterin -> 2 Amino 4 hydroxy 6 hydroxymethyl 7 8 dihydropteridine + Glycolaldehyde in the cytosol. Dihydroneopterin aldolase, encoded by k141_69_30 or k141_74_11.
- Folate + 2 H+ + 2 NADH -> 2 NAD+ + 5,6,7,8-Tetrahydrofolate in the cytosol. 5,6,7,8-Tetrahydrofolate:NAD+ oxidoreductase (EC 1.5.1.3), encoded by k141_69_125.
- Folate + 2 H+ + 2 NADPH -> 2 NADP+ + 5,6,7,8-Tetrahydrofolate in the cytosol. 5,6,7,8-Tetrahydrofolate:NADP+ oxidoreductase (EC 1.5.1.3), encoded by k141_69_125.

Genes: k141_69_125, k141_69_30, k141_74_11, k141_111_29